A KEGG organism pathway
Organism: Rhodococcus sp. DMU1 (Prokaryotes > Bacteria > Actinomycetota > Rhodococcus)
Derived from the reference map by orthology, which does not show that the pathway is active here.
Only part of this genome's gene assignments is listed here.

## Reaction sequence 1 (genes listed for only part of it)
(1) L-Glutamate => 4-Aminobutanoate. Reaction R00261.
(2) 4-Aminobutanoate <=> Succinate semialdehyde. 4-Aminobutanoate + 2-Oxoglutarate <=> Succinate semialdehyde + L-Glutamate (R01648, EC 2.6.1.19). Catalysed by 4-aminobutyrate aminotransferase / (S)-3-amino-2-methylpropionate transaminase / 5-aminovalerate transaminase: gabT (HFP48_22430), gabT (HFP48_27625).
(3) Succinate semialdehyde => Succinate. Succinate semialdehyde + NAD+ + H2O <=> Succinate + NADH + H+ (R00713, EC 1.2.1.16). Catalysed by succinate-semialdehyde dehydrogenase / glutarate-semialdehyde dehydrogenase: HFP48_07485. Alternatively: Succinate semialdehyde + NADP+ + H2O <=> Succinate + NADPH + H+ (R00714, EC 1.2.1.16, 1.2.1.79). Catalysed by succinate-semialdehyde dehydrogenase / glutarate-semialdehyde dehydrogenase: HFP48_07485.

## Further reactions
L-Glutamate <=> Ammonia + 2-Oxoglutarate. L-Glutamate + NADP+ + H2O <=> 2-Oxoglutarate + Ammonia + NADPH + H+ (R00248, EC 1.4.1.13, 1.4.1.4). Catalysed by glutamate dehydrogenase (NADP+): gdhA (HFP48_11205); glutamate synthase (NADPH) large chain: gltB (HFP48_00270), gltB (HFP48_15350).
L-Glutamine + 2-Oxoglutarate => L-Glutamate. 2 L-Glutamate + NADP+ <=> L-Glutamine + 2-Oxoglutarate + NADPH + H+ (R00114, EC 1.4.1.13). Catalysed by glutamate synthase (NADPH) large chain: gltB.
L-Glutamine => Ammonia + L-Glutamate. L-Glutamine + H2O <=> L-Glutamate + Ammonia (R00256, EC 3.5.1.2, 6.3.5.5). Catalysed by carbamoyl-phosphate synthase large subunit: carB (HFP48_13535); carbamoyl-phosphate synthase small subunit: carA (HFP48_13530); phosphoribosylformylglycinamidine synthase subunit PurQ / glutaminase: purQ (HFP48_05830).
L-Glutamine => Carbamoyl phosphate. 2 ATP + L-Glutamine + HCO3- + H2O <=> 2 ADP + Orthophosphate + L-Glutamate + Carbamoyl phosphate (R00575, EC 6.3.5.5). Catalysed by carbamoyl-phosphate synthase large subunit: carB; carbamoyl-phosphate synthase small subunit: carA.
L-Glutamine => D-Glucosamine 6-phosphate. L-Glutamine + D-Fructose 6-phosphate <=> L-Glutamate + D-Glucosamine 6-phosphate (R00768, EC 2.6.1.16). Catalysed by glutamine---fructose-6-phosphate transaminase (isomerizing): glmS (HFP48_18535).
N-(L-Arginino)succinate => Fumarate. N-(L-Arginino)succinate <=> Fumarate + L-Arginine (R01086, EC 4.3.2.1). Catalysed by argininosuccinate lyase: argH (HFP48_14805).

The pathway described above: Alanine, aspartate and glutamate metabolism - Rhodococcus sp. DMU1
KEGG pathway rhdm00250
Class: Metabolism > Amino acid metabolism
